Pathway: Microbial metabolism in diverse environments - Agromyces badenianii (part 2 of 2)
KEGG pathway agm01120
Organism: Agromyces badenianii (Prokaryotes > Bacteria > Actinomycetota > Agromyces)
Derived from the reference map by orthology, which does not show that the pathway is active here.
Only part of this genome's gene assignments is listed here.

Further reactions
5,10-Methylenetetrahydrofolate <=> 5-Methyltetrahydrofolate. 5-Methyltetrahydrofolate + NAD+ <=> 5,10-Methylenetetrahydrofolate + NADH + H+ (R07168, EC 1.5.1.54). Catalysed by methylenetetrahydrofolate reductase (NADH): DCE93_05730.
(2R)-3-Sulfolactate <=> 3-Sulfopyruvate. (2R)-3-Sulfolactate + NAD+ <=> 3-Sulfopyruvate + NADH + H+ (R07136, EC 1.1.1.37). Catalysed by malate dehydrogenase: DCE93_12210.
Ascorbate <=> L-Ascorbate 6-phosphate. Protein N(pi)-phospho-L-histidine + Ascorbate <=> Protein histidine + L-Ascorbate 6-phosphate (R07671, EC 2.7.1.194). Catalysed by ascorbate PTS system EIIA or EIIAB component: DCE93_09930; ascorbate PTS system EIIB component: DCE93_09925.
3-Oxopropanoate <=> Acetyl-CoA. 3-Oxopropanoate + CoA + NAD+ <=> Acetyl-CoA + CO2 + NADH + H+ (R00705, EC 1.2.1.18, 1.2.1.27). Catalysed by malonate-semialdehyde dehydrogenase (acetylating) / methylmalonate-semialdehyde dehydrogenase: mmsA (DCE93_02105), mmsA (DCE93_13570).
3-Oxopropanoate <=> Acetyl-CoA. 3-Oxopropanoate + CoA + NADP+ <=> Acetyl-CoA + CO2 + NADPH + H+ (R00706, EC 1.2.1.18). Catalysed by malonate-semialdehyde dehydrogenase (acetylating) / methylmalonate-semialdehyde dehydrogenase: mmsA.
2-Oxo-2,3-dihydrofuran-5-acetate <=> 3-Oxoadipate. 2-Oxo-2,3-dihydrofuran-5-acetate + H2O <=> 3-Oxoadipate (R02991, EC 3.1.1.24). Catalysed by 3-oxoadipate enol-lactonase: DCE93_13710.
Acetaldehyde <=> Acetate. Acetaldehyde + NAD+ + H2O <=> Acetate + NADH + H+ (R00710, EC 1.2.1.3). Catalysed by aldehyde dehydrogenase (NAD+): DCE93_05205.
Acetaldehyde <=> Acetate. Acetaldehyde + NADP+ + H2O <=> Acetate + NADPH + H+ (R00711, EC 1.2.1.-). Catalysed by aldehyde dehydrogenase: DCE93_05330.
Glycolate <=> Glyoxylate. Glycolate + Oxygen <=> Glyoxylate + Hydrogen peroxide (R00475, EC 1.1.3.15). Catalysed by glycolate dehydrogenase FAD-linked subunit: DCE93_05315.
Glycolate <=> Glyoxylate. Glycolate + Acceptor <=> Glyoxylate + Reduced acceptor (R00476, EC 1.1.99.14). Catalysed by glycolate dehydrogenase FAD-linked subunit: DCE93_05315.
(S)-Malate <=> Glyoxylate. (S)-Malate + CoA <=> Acetyl-CoA + H2O + Glyoxylate (R00472, EC 2.3.3.9). Catalysed by malate synthase: DCE93_02155, DCE93_10640.
Pyruvate <=> Phosphoenolpyruvate. ATP + Pyruvate <=> ADP + Phosphoenolpyruvate (R00200, EC 2.7.1.40). Catalysed by pyruvate kinase: pyk (DCE93_08000).
Phosphoenolpyruvate <=> Enolpyruvoyl-2-diphospho-5'-guanosine. Phosphoenolpyruvate + GTP <=> Enolpyruvoyl-2-diphospho-5'-guanosine + Diphosphate (R12646, EC 2.7.7.105). Catalysed by 2-phospho-L-lactate/phosphoenolpyruvate guanylyltransferase: DCE93_00265, cofC.
Enolpyruvoyl-2-diphospho-5'-guanosine + 7,8-Didemethyl-8-hydroxy-5-deazariboflavin <=> Dehydro coenzyme F420-0. Enolpyruvoyl-2-diphospho-5'-guanosine + 7,8-Didemethyl-8-hydroxy-5-deazariboflavin <=> GMP + Dehydro coenzyme F420-0 (R12648, EC 2.7.8.28). Catalysed by LPPG:FO 2-phospho-L-lactate transferase: DCE93_13635.
Pyruvate <=> Acetyl-CoA. Pyruvate + CoA + NAD+ <=> Acetyl-CoA + CO2 + NADH + H+ (R00209, EC 1.2.1.104). Catalysed by pyruvate dehydrogenase E1 component: aceE (DCE93_07080); dihydrolipoyl dehydrogenase: lpdA (DCE93_07195), lpdA (DCE93_13425); pyruvate dehydrogenase E2 component (dihydrolipoyllysine-residue acetyltransferase): sucB (DCE93_07190).
Pyruvate + Succinate semialdehyde <=> 2,4-Dihydroxyhept-2-enedioate. Succinate semialdehyde + Pyruvate <=> 2,4-Dihydroxyhept-2-enedioate (R01647, EC 4.1.2.52). Catalysed by 4-hydroxy-2-oxoheptanedioate aldolase: DCE93_10210.
Succinate semialdehyde <=> Succinate. Succinate semialdehyde + NAD+ + H2O <=> Succinate + NADH + H+ (R00713, EC 1.2.1.16). Catalysed by succinate-semialdehyde dehydrogenase / glutarate-semialdehyde dehydrogenase: DCE93_01890, DCE93_02035, gabD2.
Succinate semialdehyde <=> Succinate. Succinate semialdehyde + NADP+ + H2O <=> Succinate + NADPH + H+ (R00714, EC 1.2.1.16, 1.2.1.79). Catalysed by succinate-semialdehyde dehydrogenase / glutarate-semialdehyde dehydrogenase: DCE93_01890, DCE93_02035, gabD2.
(S)-3-Hydroxybutanoyl-CoA <=> Acetoacetyl-CoA. (S)-3-Hydroxybutanoyl-CoA + NADP+ <=> Acetoacetyl-CoA + NADPH + H+ (R01976, EC 1.1.1.157). Catalysed by 3-hydroxybutyryl-CoA dehydrogenase: DCE93_12395, DCE93_12880.
Oxaloacetate <=> Phosphoenolpyruvate. GTP + Oxaloacetate <=> GDP + Phosphoenolpyruvate + CO2 (R00431, EC 4.1.1.32). Catalysed by phosphoenolpyruvate carboxykinase (GTP): DCE93_10155.
Oxaloacetate <=> Phosphoenolpyruvate. ITP + Oxaloacetate <=> IDP + Phosphoenolpyruvate + CO2 (R00726, EC 4.1.1.32). Catalysed by phosphoenolpyruvate carboxykinase (GTP): DCE93_10155.
L-Glutamate <=> L-Glutamine. 2 L-Glutamate + NADP+ <=> L-Glutamine + 2-Oxoglutarate + NADPH + H+ (R00114, EC 1.4.1.13). Catalysed by glutamate synthase (NADPH) large chain: DCE93_08010; glutamate synthase (NADPH) small chain: gltD.
2-Oxoglutarate <=> Succinyl-CoA. 2-Oxoglutarate + CoA + NAD+ <=> Succinyl-CoA + CO2 + NADH + H+ (R08549, EC 1.2.1.105). Catalysed by dihydrolipoyl dehydrogenase: lpdA; multifunctional 2-oxoglutarate metabolism enzyme: kgd (DCE93_04535).
L-Glutamate <=> 4-Aminobutanoate. L-Glutamate <=> 4-Aminobutanoate + CO2 (R00261, EC 4.1.1.15). Catalysed by glutamate decarboxylase: DCE93_14100.
4-Aminobutanoate <=> Succinate semialdehyde. 4-Aminobutanoate + 2-Oxoglutarate <=> Succinate semialdehyde + L-Glutamate (R01648, EC 2.6.1.19). Catalysed by 4-aminobutyrate aminotransferase / (S)-3-amino-2-methylpropionate transaminase / 5-aminovalerate transaminase: gabT.
L-Glutamate <=> L-Glutamyl-tRNA(Glu). tRNA(Glu) + L-Glutamate + ATP <=> L-Glutamyl-tRNA(Glu) + Diphosphate + AMP (R05578, EC 6.1.1.17). Catalysed by glutamyl-tRNA synthetase: DCE93_09200.
L-Glutamyl-tRNA(Glu) <=> (S)-4-Amino-5-oxopentanoate. L-Glutamyl-tRNA(Glu) + NADPH + H+ <=> (S)-4-Amino-5-oxopentanoate + tRNA(Glu) + NADP+ (R04109, EC 1.2.1.70). Catalysed by glutamyl-tRNA reductase: DCE93_00620.
(S)-4-Amino-5-oxopentanoate <=> 5-Aminolevulinate. 5-Aminolevulinate <=> (S)-4-Amino-5-oxopentanoate (R02272, EC 5.4.3.8). Catalysed by glutamate-1-semialdehyde 2,1-aminomutase: hemL (DCE93_00725).
5-Aminolevulinate <=> Porphobilinogen. 2 5-Aminolevulinate <=> Porphobilinogen + 2 H2O (R00036, EC 4.2.1.24). Catalysed by porphobilinogen synthase: DCE93_00720.
Porphobilinogen <=> Hydroxymethylbilane. 4 Porphobilinogen + H2O <=> Hydroxymethylbilane + 4 Ammonia (R00084, EC 2.5.1.61). Catalysed by hydroxymethylbilane synthase: DCE93_00710.
Hydroxymethylbilane <=> Uroporphyrinogen III. Hydroxymethylbilane <=> Uroporphyrinogen III + H2O (R03165, EC 4.2.1.75). Catalysed by uroporphyrinogen-III synthase: DCE93_00715, DCE93_08920.
Uroporphyrinogen III <=> Precorrin 2. 2 S-Adenosyl-L-methionine + Uroporphyrinogen III <=> 2 S-Adenosyl-L-homocysteine + Precorrin 2 (R03194, EC 2.1.1.107). Catalysed by uroporphyrin-III C-methyltransferase: cobA (DCE93_08915).
Isocitrate <=> Glyoxylate. Isocitrate <=> Succinate + Glyoxylate (R00479, EC 4.1.3.1). Catalysed by isocitrate/methylisocitrate lyase: DCE93_02150.
3-Phospho-D-glycerate <=> 3-Phosphonooxypyruvate. 3-Phospho-D-glycerate + NAD+ <=> 3-Phosphonooxypyruvate + NADH + H+ (R01513, EC 1.1.1.95). Catalysed by D-3-phosphoglycerate dehydrogenase / 2-oxoglutarate reductase: DCE93_09240.
D-Fructose 6-phosphate <=> D-Erythrose 4-phosphate. D-Fructose 6-phosphate + Orthophosphate <=> Acetyl phosphate + D-Erythrose 4-phosphate + H2O (R00761, EC 4.1.2.22). Catalysed by xylulose-5-phosphate/fructose-6-phosphate phosphoketolase: DCE93_12270.
D-Fructose 6-phosphate <=> D-Fructose 1,6-bisphosphate. Diphosphate + D-Fructose 6-phosphate <=> Orthophosphate + D-Fructose 1,6-bisphosphate (R00764, EC 2.7.1.90). Catalysed by ATP-dependent phosphofructokinase / diphosphate-dependent phosphofructokinase: DCE93_05255.
D-Ribose 5-phosphate <=> 5-Phospho-alpha-D-ribose 1-diphosphate. ATP + D-Ribose 5-phosphate <=> AMP + 5-Phospho-alpha-D-ribose 1-diphosphate (R01049, EC 2.7.6.1). Catalysed by ribose-phosphate pyrophosphokinase: DCE93_03645.
L-Serine <=> O-Acetyl-L-serine. L-Serine + Acetyl-CoA <=> O-Acetyl-L-serine + CoA (R00586, EC 2.3.1.30). Catalysed by serine O-acetyltransferase: cysE (DCE93_04765).
Hydrogen sulfide + O-Acetyl-L-serine <=> Acetate + L-Cysteine. O-Acetyl-L-serine + Hydrogen sulfide <=> L-Cysteine + Acetate (R00897, EC 2.5.1.47). Catalysed by cysteine synthase: cysK (DCE93_04770).
L-Serine <=> 5,10-Methylenetetrahydromethanopterin. L-Serine + 5,6,7,8-Tetrahydromethanopterin <=> 5,10-Methylenetetrahydromethanopterin + Glycine + H2O (R09099, EC 2.1.2.1). Catalysed by glycine hydroxymethyltransferase: DCE93_10990.
2-Phospho-D-glycerate <=> 3-Phospho-D-glycerate (R01518, EC 5.4.2.11). Catalysed by 2,3-bisphosphoglycerate-dependent phosphoglycerate mutase: DCE93_10830.
alpha-D-Glucose 6-phosphate <=> beta-D-Fructose 6-phosphate (R02740, EC 5.3.1.9). Catalysed by glucose-6-phosphate isomerase: DCE93_07890.
Phenol <=> Catechol. Phenol + Oxygen + NADPH + H+ <=> Catechol + NADP+ + H2O (R00815, EC 1.14.13.7). Catalysed by phenol 2-monooxygenase (NADPH): DCE93_14220.
2,3-Dihydroxytoluene <=> 2-Hydroxy-6-keto-2,4-heptadienoate. 2,3-Dihydroxytoluene + Oxygen <=> 2-Hydroxy-6-keto-2,4-heptadienoate (R04089, EC 1.13.11.2). Catalysed by catechol 2,3-dioxygenase: DCE93_13265.
3-Cresol <=> 2,3-Dihydroxytoluene. 3-Cresol + Oxygen + NADPH + H+ <=> 2,3-Dihydroxytoluene + NADP+ + H2O (R03566, EC 1.14.13.7). Catalysed by phenol 2-monooxygenase (NADPH): DCE93_14220.
D-Gluconic acid <=> 6-Phospho-D-gluconate. ATP + D-Gluconic acid <=> ADP + 6-Phospho-D-gluconate (R01737, EC 2.7.1.12). Catalysed by gluconokinase: DCE93_02950.
L-Aspartate 4-semialdehyde <=> (2S,4S)-4-Hydroxy-2,3,4,5-tetrahydrodipicolinate. L-Aspartate 4-semialdehyde + Pyruvate <=> (2S,4S)-4-Hydroxy-2,3,4,5-tetrahydrodipicolinate + H2O (R10147, EC 4.3.3.7). Catalysed by 4-hydroxy-tetrahydrodipicolinate synthase: DCE93_05635.
2-Oxohept-3-enedioate <=> 2,4-Dihydroxyhept-2-enedioate. 2-Oxohept-3-enedioate + H2O <=> 2,4-Dihydroxyhept-2-enedioate (R04132, EC 4.2.1.-). Catalysed by 2-oxo-hept-3-ene-1,7-dioate hydratase: hpaH (DCE93_10205).
3-Oxopimeloyl-CoA <=> Glutaryl-CoA. 3-Oxopimeloyl-CoA + CoA <=> Glutaryl-CoA + Acetyl-CoA (R05586, EC 2.3.1.16). Catalysed by acetyl-CoA acyltransferase: DCE93_08390, DCE93_10180.
Xanthine <=> Urate. Xanthine + NAD+ + H2O <=> Urate + NADH + H+ (R02103, EC 1.17.1.4). Catalysed by xanthine dehydrogenase small subunit: DCE93_10645; xanthine dehydrogenase large subunit: xdhB (DCE93_10650).
Urate <=> 5-Hydroxyisourate. Urate + Oxygen + H2O <=> 5-Hydroxyisourate + Hydrogen peroxide (R02106, EC 1.7.3.3). Catalysed by urate oxidase: pucL (DCE93_10615).
5-Hydroxyisourate <=> 5-Hydroxy-2-oxo-4-ureido-2,5-dihydro-1H-imidazole-5-carboxylate. 5-Hydroxyisourate + H2O <=> 5-Hydroxy-2-oxo-4-ureido-2,5-dihydro-1H-imidazole-5-carboxylate (R06601, EC 3.5.2.17). Catalysed by 5-hydroxyisourate hydrolase: uraH (DCE93_10620).
(S)-Allantoin <=> Allantoate. (S)-Allantoin + H2O <=> Allantoate (R02425, EC 3.5.2.5). Catalysed by allantoinase: DCE93_10625.
Ammonia <=> L-Glutamine. ATP + L-Glutamate + Ammonia <=> ADP + Orthophosphate + L-Glutamine (R00253, EC 6.3.1.2). Catalysed by glutamine synthetase: DCE93_07150, glnA (DCE93_07160).
(S)-Ureidoglycine <=> (S)-Ureidoglycolate. (S)-Ureidoglycine + H2O <=> (S)-Ureidoglycolate + Ammonia (R05554, EC 3.5.3.26). Catalysed by (S)-ureidoglycine aminohydrolase: DCE93_10630.
1,3,7-Trimethyluric acid <=> 3,6,8-Trimethylallantoin. 1,3,7-Trimethyluric acid + Oxygen + 2 H2O <=> 3,6,8-Trimethylallantoin + CO2 + Hydrogen peroxide (R07981, EC 1.7.3.3). Catalysed by urate oxidase: pucL.
Acrylic acid <=> Acrylamide. Acrylic acid + Ammonia <=> Acrylamide + H2O (R05551, EC 3.5.1.4). Catalysed by amidase: DCE93_04650, DCE93_12685.
O-Succinyl-L-homoserine + Hydrogen sulfide <=> L-Homocysteine + Succinate (R01288, EC 2.5.1.48). Catalysed by cystathionine gamma-synthase: DCE93_02345.
Thiosulfate <=> Sulfite. Thiosulfate + Cyanide ion <=> Sulfite + Thiocyanate (R01931, EC 2.8.1.1). Catalysed by thiosulfate/3-mercaptopyruvate sulfurtransferase: DCE93_03500, DCE93_08365, DCE93_12770.
D-Glucose 1-phosphate <=> UDP-glucose. UTP + D-Glucose 1-phosphate <=> Diphosphate + UDP-glucose (R00289, EC 2.7.7.9). Catalysed by UTP--glucose-1-phosphate uridylyltransferase: galU (DCE93_03285).
UDP-glucose <=> UDP-glucuronate. UDP-glucose + H2O + 2 NAD+ <=> UDP-glucuronate + 2 NADH + 2 H+ (R00286, EC 1.1.1.22). Catalysed by UDPglucose 6-dehydrogenase: DCE93_10345.
O-Phospho-L-serine <=> L-Serine. O-Phospho-L-serine + H2O <=> L-Serine + Orthophosphate (R00582, EC 3.1.3.3). Catalysed by phosphoserine phosphatase: serB (DCE93_07600).
D-Fructose 1-phosphate <=> Glycerone phosphate. D-Fructose 1-phosphate <=> Glycerone phosphate + D-Glyceraldehyde (R02568, EC 4.1.2.13). Catalysed by fructose-bisphosphate aldolase, class II: DCE93_03895.
alpha-D-Glucose <=> beta-D-Glucose (R01602, EC 5.1.3.3). Catalysed by aldose 1-epimerase: DCE93_10935.
beta-D-Glucose <=> beta-D-Glucose 6-phosphate. ATP + beta-D-Glucose <=> ADP + beta-D-Glucose 6-phosphate (R01600, EC 2.7.1.2). Catalysed by glucokinase: DCE93_06300, DCE93_11010, DCE93_11045.
beta-D-Glucose <=> beta-D-Glucose 6-phosphate. Polyphosphate + beta-D-Glucose <=> Polyphosphate + beta-D-Glucose 6-phosphate (R02187, EC 2.7.1.63). Catalysed by polyphosphate glucokinase: DCE93_07130.
alpha-D-Glucose <=> alpha-D-Glucose 6-phosphate. ATP + alpha-D-Glucose <=> ADP + alpha-D-Glucose 6-phosphate (R01786, EC 2.7.1.2). Catalysed by glucokinase: DCE93_06300, DCE93_11010, DCE93_11045.
alpha-D-Glucose <=> alpha-D-Glucose 6-phosphate. Polyphosphate + alpha-D-Glucose <=> Polyphosphate + alpha-D-Glucose 6-phosphate (R02189, EC 2.7.1.63). Catalysed by polyphosphate glucokinase: DCE93_07130.
D-Glucose 1-phosphate <=> alpha-D-Glucose 6-phosphate (R00959, EC 5.4.2.2). Catalysed by phosphoglucomutase: DCE93_01160.
Benzoyl phosphate <=> Benzoate. Benzoyl phosphate + H2O <=> Benzoate + Orthophosphate (R01421, EC 3.6.1.7). Catalysed by acylphosphatase: DCE93_02025.
L-Homoserine <=> O-Phospho-L-homoserine. ATP + L-Homoserine <=> ADP + O-Phospho-L-homoserine (R01771, EC 2.7.1.39). Catalysed by homoserine kinase: DCE93_04750.
O-Phospho-L-homoserine <=> L-Threonine. O-Phospho-L-homoserine + H2O <=> L-Threonine + Orthophosphate (R01466, EC 4.2.3.1). Catalysed by threonine synthase: DCE93_04745.
L-Threonine <=> Glycine. L-Threonine <=> Glycine + Acetaldehyde (R00751, EC 4.1.2.48). Catalysed by threonine aldolase: DCE93_13790.
L-Homoserine <=> L-Aspartate 4-semialdehyde. L-Homoserine + NAD+ <=> L-Aspartate 4-semialdehyde + NADH + H+ (R01773, EC 1.1.1.3). Catalysed by homoserine dehydrogenase: DCE93_04740.
L-Homoserine <=> L-Aspartate 4-semialdehyde. L-Homoserine + NADP+ <=> L-Aspartate 4-semialdehyde + NADPH + H+ (R01775, EC 1.1.1.3). Catalysed by homoserine dehydrogenase: DCE93_04740.
L-Homoserine <=> O-Succinyl-L-homoserine. Succinyl-CoA + L-Homoserine <=> CoA + O-Succinyl-L-homoserine (R01777, EC 2.3.1.46). Catalysed by homoserine O-acetyltransferase/O-succinyltransferase: DCE93_04605.
L-Rhamnose <=> L-Rhamnulose (R02437, EC 5.3.1.14). Catalysed by L-rhamnose isomerase / sugar isomerase: rhaI (DCE93_01045).
L-Rhamnulose <=> L-Rhamnulose 1-phosphate. ATP + L-Rhamnulose <=> ADP + L-Rhamnulose 1-phosphate (R03014, EC 2.7.1.5). Catalysed by rhamnulokinase: DCE93_01035.
(S)-Lactate <=> Pyruvate. (S)-Lactate + NAD+ <=> Pyruvate + NADH + H+ (R00703, EC 1.1.1.27). Catalysed by L-lactate dehydrogenase: DCE93_11190.
N-Succinyl-LL-2,6-diaminoheptanedioate <=> LL-2,6-Diaminoheptanedioate. N-Succinyl-LL-2,6-diaminoheptanedioate + H2O <=> Succinate + LL-2,6-Diaminoheptanedioate (R02734, EC 3.5.1.18). Catalysed by succinyl-diaminopimelate desuccinylase: DCE93_04165.
LL-2,6-Diaminoheptanedioate <=> meso-2,6-Diaminoheptanedioate (R02735, EC 5.1.1.7). Catalysed by diaminopimelate epimerase: DCE93_05715.
meso-2,6-Diaminoheptanedioate <=> L-Lysine. meso-2,6-Diaminoheptanedioate <=> L-Lysine + CO2 (R00451, EC 4.1.1.20). Catalysed by diaminopimelate decarboxylase: lysA (DCE93_02685), lysA (DCE93_04735), DCE93_12115.
2-Carboxy-2,5-dihydro-5-oxofuran-2-acetate <=> 2-Oxo-2,3-dihydrofuran-5-acetate. 2-Carboxy-2,5-dihydro-5-oxofuran-2-acetate <=> 2-Oxo-2,3-dihydrofuran-5-acetate + CO2 (R03470, EC 4.1.1.44). Catalysed by 4-carboxymuconolactone decarboxylase: DCE93_04380.
D-Allose 6-phosphate <=> D-Allulose 6-phosphate (R09030, EC 5.3.1.6). Catalysed by ribose 5-phosphate isomerase B: DCE93_08540.
7-Methyl-3-oxo-6-octenoyl-CoA <=> 5-Methylhex-4-enoyl-CoA + Acetyl-CoA. 7-Methyl-3-oxo-6-octenoyl-CoA + CoA <=> 5-Methylhex-4-enoyl-CoA + Acetyl-CoA (R08091, EC 2.3.1.16). Catalysed by acetyl-CoA acyltransferase: DCE93_08390, DCE93_10180.
3-Hydroxy-5-methylhex-4-enoyl-CoA <=> 5-Methyl-3-oxo-4-hexenoyl-CoA. 3-Hydroxy-5-methylhex-4-enoyl-CoA + NAD+ <=> 5-Methyl-3-oxo-4-hexenoyl-CoA + NADH + H+ (R08094, EC 1.1.1.35). Catalysed by 3-hydroxyacyl-CoA dehydrogenase: DCE93_12395.
5-Methyl-3-oxo-4-hexenoyl-CoA <=> 3-Methylcrotonyl-CoA. 5-Methyl-3-oxo-4-hexenoyl-CoA + CoA <=> 3-Methylcrotonyl-CoA + Acetyl-CoA (R08095, EC 2.3.1.16). Catalysed by acetyl-CoA acyltransferase: DCE93_08390, DCE93_10180.
O-Phospho-L-serine <=> 3-Phosphonooxypyruvate. O-Phospho-L-serine + 2-Oxoglutarate <=> 3-Phosphonooxypyruvate + L-Glutamate (R04173, EC 2.6.1.52). Catalysed by phosphoserine aminotransferase: DCE93_03185.
2,3,4,5-Tetrahydrodipicolinate <=> (2S,4S)-4-Hydroxy-2,3,4,5-tetrahydrodipicolinate. 2,3,4,5-Tetrahydrodipicolinate + NAD+ + H2O <=> (2S,4S)-4-Hydroxy-2,3,4,5-tetrahydrodipicolinate + NADH + H+ (R04198, EC 1.17.1.8). Catalysed by 4-hydroxy-tetrahydrodipicolinate reductase: DCE93_05585.
2,3,4,5-Tetrahydrodipicolinate <=> (2S,4S)-4-Hydroxy-2,3,4,5-tetrahydrodipicolinate. 2,3,4,5-Tetrahydrodipicolinate + NADP+ + H2O <=> (2S,4S)-4-Hydroxy-2,3,4,5-tetrahydrodipicolinate + NADPH + H+ (R04199, EC 1.17.1.8). Catalysed by 4-hydroxy-tetrahydrodipicolinate reductase: DCE93_05585.
2,3,4,5-Tetrahydrodipicolinate <=> N-Succinyl-2-L-amino-6-oxoheptanedioate. Succinyl-CoA + 2,3,4,5-Tetrahydrodipicolinate + H2O <=> CoA + N-Succinyl-2-L-amino-6-oxoheptanedioate (R04365, EC 2.3.1.117). Catalysed by 2,3,4,5-tetrahydropyridine-2,6-dicarboxylate N-succinyltransferase: dapD (DCE93_04160).
N-Succinyl-LL-2,6-diaminoheptanedioate <=> N-Succinyl-2-L-amino-6-oxoheptanedioate. N-Succinyl-LL-2,6-diaminoheptanedioate + 2-Oxoglutarate <=> N-Succinyl-2-L-amino-6-oxoheptanedioate + L-Glutamate (R04475, EC 2.6.1.17). Catalysed by acetylornithine/N-succinyldiaminopimelate aminotransferase: DCE93_05895; N-succinyldiaminopimelate aminotransferase: DCE93_04405.
3-Sulfocatechol <=> 2-Hydroxymuconate. 3-Sulfocatechol + Oxygen + H2O <=> 2-Hydroxymuconate + Sulfite (R07795, EC 1.13.11.2). Catalysed by catechol 2,3-dioxygenase: DCE93_13265.
Chloroacetaldehyde <=> Chloroacetic acid. Chloroacetaldehyde + NAD+ + H2O <=> Chloroacetic acid + NADH + H+ (R05286, EC 1.2.1.3). Catalysed by aldehyde dehydrogenase (NAD+): DCE93_05205.
trans-3-Chloroallyl aldehyde <=> trans-3-Chloroacrylic acid. trans-3-Chloroallyl aldehyde + H2O <=> trans-3-Chloroacrylic acid + 2 H+ (R05237, EC 1.2.1.3). Catalysed by aldehyde dehydrogenase (NAD+): DCE93_05205.
cis-3-Chloroallyl aldehyde <=> cis-3-Chloroacrylic acid. cis-3-Chloroallyl aldehyde + H2O <=> cis-3-Chloroacrylic acid + 2 H+ (R05238, EC 1.2.1.3). Catalysed by aldehyde dehydrogenase (NAD+): DCE93_05205.
3-Vinylcatechol <=> 2-Hydroxy-6-oxoocta-2,4,7-trienoate. 3-Vinylcatechol + Oxygen <=> 2-Hydroxy-6-oxoocta-2,4,7-trienoate (R05404, EC 1.13.11.2). Catalysed by catechol 2,3-dioxygenase: DCE93_13265.
Benzoylacetyl-CoA <=> Benzoyl-CoA. Benzoylacetyl-CoA + CoA <=> Benzoyl-CoA + Acetyl-CoA (R05506, EC 2.3.1.16). Catalysed by acetyl-CoA acyltransferase: DCE93_08390, DCE93_10180.
3-(3-Hydroxyphenyl)propanoic acid <=> 3-(2,3-Dihydroxyphenyl)propanoate. 3-(3-Hydroxyphenyl)propanoic acid + Oxygen + NADH + H+ <=> 3-(2,3-Dihydroxyphenyl)propanoate + H2O + NAD+ (R06786, EC 1.14.13.127). Catalysed by 3-(3-hydroxy-phenyl)propionate hydroxylase: DCE93_03335.
Phenylpropanoate <=> cis-3-(Carboxy-ethyl)-3,5-cyclo-hexadiene-1,2-diol. Phenylpropanoate + Oxygen + NADH + H+ <=> cis-3-(Carboxy-ethyl)-3,5-cyclo-hexadiene-1,2-diol + NAD+ (R06782, EC 1.14.12.19). Catalysed by 3-phenylpropionate/trans-cinnamate dioxygenase ferredoxin reductase component: DCE93_07105.
4-Chlorocatechol <=> 5-Chloro-2-hydroxymuconic semialdehyde. 4-Chlorocatechol + Oxygen <=> 5-Chloro-2-hydroxymuconic semialdehyde (R05406, EC 1.13.11.2). Catalysed by catechol 2,3-dioxygenase: DCE93_13265.
Urea-1-carboxylate <=> CO2. Urea-1-carboxylate + H2O <=> 2 CO2 + 2 Ammonia (R00005, EC 3.5.1.54). Catalysed by allophanate hydrolase: DCE93_06105.
2-Phenylacetamide <=> Phenylacetic acid. 2-Phenylacetamide + H2O <=> Phenylacetic acid + Ammonia (R02540, EC 3.5.1.4). Catalysed by amidase: DCE93_04650, DCE93_12685.
Benzamide <=> Benzoate. Benzamide + H2O <=> Benzoate + Ammonia (R05590, EC 3.5.1.4). Catalysed by amidase: DCE93_04650, DCE93_12685.
Methanesulfonic acid <=> Sulfite. Methanesulfonic acid + Reduced FMN + Oxygen <=> FMN + Sulfite + H2O + Formaldehyde (R10206, EC 1.14.14.34, 1.14.14.5). Catalysed by FMN reductase: msuE (DCE93_02625), DCE93_05440.
3,24-Dioxocholest-4-en-26-oyl-CoA <=> 3-Oxochol-4-en-24-oyl-CoA. 3,24-Dioxocholest-4-en-26-oyl-CoA + CoA <=> 3-Oxochol-4-en-24-oyl-CoA + Propanoyl-CoA (R13467, EC 2.3.1.16). Catalysed by acetyl-CoA acyltransferase: DCE93_08390, DCE93_10180.
3,22-Dioxochol-4-en-24-oyl-CoA <=> 3-Oxopregnene-20-carboxyl-CoA. 3,22-Dioxochol-4-en-24-oyl-CoA + CoA <=> 3-Oxopregnene-20-carboxyl-CoA + Acetyl-CoA (R13471, EC 2.3.1.16). Catalysed by acetyl-CoA acyltransferase: DCE93_08390, DCE93_10180.
3-[(3aS,4S,5R,7aS)-5-Hydroxy-7a-methyl-1-oxooctahydro-1H-inden-4-yl]-3-oxopropanoyl-CoA <=> (3aS,4S,5R,7aS)-5-Hydroxy-7a-methyl-1-oxooctahydro-1H-indene-4-carboxyl-CoA + Acetyl-CoA. 3-[(3aS,4S,5R,7aS)-5-Hydroxy-7a-methyl-1-oxooctahydro-1H-inden-4-yl]-3-oxopropanoyl-CoA + CoA <=> (3aS,4S,5R,7aS)-5-Hydroxy-7a-methyl-1-oxooctahydro-1H-indene-4-carboxyl-CoA + Acetyl-CoA (R13479, EC 2.3.1.16). Catalysed by acetyl-CoA acyltransferase: DCE93_08390, DCE93_10180.
9-Carboxy-6-methyl-3,7-dioxononanoyl-CoA <=> 7-Carboxy-4-methyl-5-oxoheptanoyl-CoA. 9-Carboxy-6-methyl-3,7-dioxononanoyl-CoA + CoA <=> 7-Carboxy-4-methyl-5-oxoheptanoyl-CoA + Acetyl-CoA (R13483, EC 2.3.1.16). Catalysed by acetyl-CoA acyltransferase: DCE93_08390, DCE93_10180.
Guanidine <=> Carboxyguanidine. ATP + Guanidine + HCO3- <=> ADP + Orthophosphate + Carboxyguanidine (R13626, EC 6.3.4.26). Catalysed by urea/guanidine carboxylase: uca (DCE93_06100).

Modules complete in this genome
Formaldehyde assimilation, ribulose monophosphate pathway (M00345)
Pentose phosphate pathway (Pentose phosphate cycle) (M00004)
Pentose phosphate pathway, oxidative phase, glucose-6P => ribulose-5P (M00006)
Pentose phosphate pathway, non-oxidative phase, fructose-6P => ribose-5P (M00007)
Phosphate acetyltransferase-acetate kinase pathway, acetyl-CoA => acetate (M00579)
Methylcitrate cycle (M00982)
